# Cationic antimicrobial peptide (CAMP) resistance - Anaplasma marginale St. Maries
KEGG pathway ama01503
Organism: Anaplasma marginale St. Maries (Prokaryotes > Bacteria > Alphaproteobacteria > Anaplasma)
Genes are placed on KEGG's reference pathway by orthology. The organism may not use every step.
Class: Human Diseases > Drug resistance: antimicrobial

## Genes
  AM1066: serine protease Do [K04771; EC 3.4.21.107]
  tolC (AM1024): outer membrane protein [K12340]
